bin_101 (msysbio/microbetag): PHAs Metabolism
Organism: an organism or community that the file does not name
6 reactions.
The model file names no subsystems; reactions are grouped by the subsystem or pathway that their identifiers have in BiGG, VMH, KEGG or MetaCyc, so a group may be only a fragment of its pathway.

reaction | equation | compartment | EC | gene rule | PMID
3HAACOAT80: 3 Hydroxyacyl ACPCoA Transacylase | (R)-3-Hydroxyoctanoyl-[acyl-carrier protein] + Coenzyme A <=> Acyl carrier protein + (R)-Hydroxyoctanoyl-CoA | cytosol | - | - | -
RHACOAR80: 3R  3 Hydroxyacyl CoANADP oxidoreductase | 3-Oxooctanoyl-CoA + H+ + Nicotinamide adenine dinucleotide phosphate - reduced <=> (R)-Hydroxyoctanoyl-CoA + Nicotinamide adenine dinucleotide phosphate | cytosol | 1.1.1.36 | - | -
ACSPHAC101: R 3 Hydroxyacid Acyl CoA Synthetase  C101 | 3 Hydroxy 4Z decenic acid + ATP + Coenzyme A => 3 Hydroxy 4Z decenoyl CoA + AMP + Diphosphate | cytosol | - | - | -
RECOAH26: 3 hydroxyacyl Coa dehydratase   R  3 hydroxy  4Z  decenyl CoA | 3 Hydroxy 4Z decenoyl CoA <=> 2 trans 4 cis decadienoyl CoA + H2O | cytosol | - | - | -
RECOAH4: 3 hydroxyacyl Coa dehydratase   3R  3 hydroxydecanoyl CoA | (R)-Hydroxydecanoyl-CoA <=> Trans-Dec-2-enoyl-CoA + H2O | cytosol | - | - | -
RHACOAE100: R hydroxy acyl CoA thioesterase  C100 | (R)-Hydroxydecanoyl-CoA + H2O => 3 hydroxydecanoic acid + Coenzyme A + H+ | cytosol | - | - | -